B_producta (DriesClose/Validation-PaRMMoSaHN): pyridoxal 5'-phosphate salvage I
Organism: an organism or community that the file does not name
3 reactions and 1 gene.

reaction | equation | compartment | EC | gene rule | PMID
ATP:pyridoxal 5'-phosphotransferase | ATP + Pyridoxal → H+ + ADP + Pyridoxal phosphate | cytosol | 2.7.1.35 | OCPOBL_10020 | -
ATP:pyridoxine 5'-phosphotransferase | ATP + Pyridoxol → H+ + ADP + Pyridoxine phosphate | cytosol | 2.7.1.35 | OCPOBL_10020 | -
ATP:pyridoxal 5'-phosphotransferase | ATP + PM → H+ + ADP + Pyridoxamine phosphate | cytosol | 2.7.1.35 | OCPOBL_10020 | -